1252_or_mb1_mdr_rdr_dp_mb2_lib_bz_fix (JorgeAEP/JorgeEspejel_MasterThesis): Cofactor and Prosthetic Group Metabolism
Organism: an organism or community that the file does not name
4 reactions and 7 genes.
The model file names no subsystems; reactions are grouped by the subsystem or pathway that their identifiers have in BiGG, VMH, KEGG or MetaCyc, so a group may be only a fragment of its pathway.

1. Nucleotide phosphatase (NP1_1)
   Nicotinate D-ribonucleoside + Phosphate <-> Nicotinate + Alpha-D-Ribose 1-phosphate + H+  (cytosol)

2. Purine-nucleoside phosphorylase (PNP_1)
   Phosphate + N Ribosylnicotinamide <-> Nicotinamide + Alpha-D-Ribose 1-phosphate + H+  (cytosol)

3. Riboflavin synthase (RBFSa_1)
   4-(1-D-Ribitylamino)-5-aminouracil + 3,4-dihydroxy-2-butanone 4-phosphate -> 6,7-Dimethyl-8-(1-D-ribityl)lumazine + 2 H2O + Phosphate  (cytosol)
   Genes: JKJOLH_00054

4. Hydrogen peroxide reductase (thioredoxin) (THIORDXi), EC 1.11.1.15, 1.11.1.16
   Hydrogen peroxide + Reduced thioredoxin -> 2 H2O + Oxidized thioredoxin  (cytosol)
   Genes: JKJOLH_01125 or JKJOLH_01833 or (JKJOLH_00032 and JKJOLH_01125) or (JKJOLH_00032 and JKJOLH_01833) or (JKJOLH_00265 and JKJOLH_03082) or (JKJOLH_01833 and JKJOLH_03082) or (JKJOLH_03082 and JKJOLH_03619)
   MetaNetX MNXR104815